Fatty Acid Degradation in Bacillus subtilis subsp. subtilis str. 168
Subsystem of SwL1_transposed_filled_constrained (YahyaFarooqi/AntiGEM), a genome-scale metabolic model of Bacillus subtilis subsp. subtilis str. 168. It holds 5 reactions and 9 genes.
The model file names no subsystems; reactions are grouped by the subsystem or pathway that their identifiers have in BiGG, VMH, KEGG or MetaCyc, so a group may be only a fragment of its pathway.

- H+ + Trans-Hex-2-enoyl-CoA + NADH → Hexanoyl-CoA (n-C6:0CoA) + NAD+ in the cytosol. Acyl-CoA dehydrogenase (hexanoyl-CoA) (EC 1.3.1.44), encoded by acdA [BSU37170] or mmgC [BSU24150].
- Crotonoyl-CoA + H+ + NADH → Butanoyl-CoA + NAD+ in the cytosol. Acyl-CoA dehydrogenase (butanoyl-CoA) (EC 1.3.1.44, 1.3.99.2, 1.3.1.9), encoded by fadE [BSU32820] or mmgC [BSU24150] or acdA [BSU37170] or ldeJ [BSU18260] or ydbM [BSU04520].
- H+ + NADH + Trans-Oct-2-enoyl-CoA → NAD+ + Octanoyl-CoA (n-C8:0CoA) in the cytosol. Acyl-CoA dehydrogenase (octanoyl-CoA) (EC 1.3.99.3), encoded by mmgC [BSU24150] or acdA [BSU37170].
- H+ + NADH + Trans-Tetradec-2-enoyl-CoA → NAD+ + Tetradecanoyl-CoA (n-C14:0CoA) in the cytosol. Acyl-CoA dehydrogenase (tetradecanoyl-CoA) (EC 1.3.99.3), encoded by acdA [BSU37170] or mmgC [BSU24150].
- ATP + CoA + Octadecanoate (n-C18:0) → AMP + Diphosphate + Stearyl CoA n C180CoA in the cytosol. Fatty acid  CoA ligase  octadecanoate (EC 6.2.1.3), encoded by lcfB [BSU10270] or yhfT [BSU10360] or ldeI [BSU18250] or lcfA [BSU28560].

Genes: acdA, mmgC, fadE, ldeJ, ydbM, lcfB, yhfT, ldeI, lcfA